Genome-scale model of Yarrowia lipolytica W29 (yhong075-sketch/iyali26_gem): Dicarboxylic acid biosynthesis (C10DCA)
Organism: Yarrowia lipolytica
3 reactions and 7 genes.

- H2O + NAD + omega-oxo-decanoate -> H+_p+1 + NADH + Decanedioate in the cytoplasm. Aldehyde dehydrogenase (hydroxy-decanoate), encoded by YALI1_B02194g [YALI1B02194g] and YALI1_E18480g [YALI1E18480g] and COBRAProtein947 [YALI1A18062g] and YALI1_F31215g [YALI1F31215g].
- H+_p+1 + NADPH + oxygen + decanoate -> H2O + NADP(+)_C21H28N7O17P3 + omega-hydroxy-decanoate in the cytoplasm. decanoate hydroxylase (EC 1.6.2.4), encoded by COBRAProtein940 [YALI1E30815g] and YALI1_D05474g [YALI1D05474g].
- oxygen + omega-hydroxy-decanoate -> hydrogen peroxide + omega-oxo-decanoate in the cytoplasm. Fatty alcohol oxidase (decanoate) (EC 1.1.3.13), encoded by YALI1_B18572g [YALI1B18572g].